De Novo Triacylglycerol Biosynthesis TG(i-20:0/14:0/i-18:0) (SMP0107360, PW108401)

Organism: Rattus norvegicus
Category: Metabolic

Description:
A triglyceride (TG, triacylglycerol, TAG, or triacylglyceride) is an ester derived from glycerol and three fatty acids. Triglycerides are the main constituents of body fat in humans and other animals, as well as vegetable fat. They are also present in the blood to enable the bidirectional transference of adipose fat and blood glucose from the liver, and are a major component of human skin oils (Wikipedia). De novo biosynthesis of triglycerides is also known as the phosphatidic acid pathway, and it is mainly associated with the liver and adipose tissue. All membrane-localized enzymes are coloured dark green in the image. First, dihydroxyacetone phosphate (or glycerone phosphate) from glycolysis is used by the cytosolic enzyme glycerol-3-phosphate dehydrogenase [NAD(+)] to synthesize sn-glycerol 3-phosphate. Second, the mitochondrial outer membrane enzyme glycerol-3-phosphate acyltransferase esterifies an acyl-group to the sn-1 position of sn-glycerol 3-phosphate to form 1-acyl-sn-glycerol 3-phosphate (lysophosphatidic acid or LPA). The next three steps are localized to the endoplasmic reticulum membrane. The enzyme 1-acyl-sn-glycerol-3-phosphate acyltransferase converts LPA into phosphatidic acid (1,2-diacyl-sn-glycerol 3-phosphate) by esterifying an acyl-group to the sn-2 position of the glycerol backbone. Next, magnesium-dependent phosphatidate phosphatase catalyzes the conversion of phosphatidic acid into diacylglycerol. Last, the enzyme diacylglycerol O-acyltransferase synthesizes triacylglycerol from diacylglycerol and a fatty acyl-CoA.

Proteins:
Glycerol-3-phosphate dehydrogenase [NAD(+)] (Gpd1l, D3ZAP9); Glycerol-3-phosphate acyltransferase 2, mitochondrial (Gpat2, D3ZI76); 1-acylglycerol-3-phosphate O-acyltransferase 1; Lipin 2; Diacylglycerol O-acyltransferase 1 (Dgat1, Q9ERM3)

Metabolites:
Coenzyme A; DG(i-20:0/14:0/0:0); Dihydroxyacetone phosphate; Glycerol 3-phosphate; Hydrogen Ion; Isoeicosanoyl-CoA; Isooctadecanoyl-CoA; LPA(i-20:0/0:0); NAD; NADH; PA(i-20:0/14:0); Phosphate; TG(i-20:0/14:0/i-18:0); Tetradecanoyl-CoA; Water

Steps:
1. NADH + Dihydroxyacetone phosphate + Hydrogen Ion => NAD + Glycerol 3-phosphate; catalysed by Glycerol-3-phosphate dehydrogenase [NAD(+)], cytoplasmic (Gpd1l)
2. Isoeicosanoyl-CoA + Glycerol 3-phosphate => Coenzyme A + LPA(i-20:0/0:0); catalysed by Glycerol-3-phosphate acyltransferase 2, mitochondrial (Gpat2)
3. Transport: LPA(i-20:0/0:0) [Mitochondrial Outer Membrane] => LPA(i-20:0/0:0) [Endoplasmic Reticulum Membrane]
4. LPA(i-20:0/0:0) + Tetradecanoyl-CoA => Coenzyme A + PA(i-20:0/14:0); catalysed by 1-acylglycerol-3-phosphate O-acyltransferase 1
5. Water + PA(i-20:0/14:0) => DG(i-20:0/14:0/0:0) + Phosphate; catalysed by Lipin 2
6. DG(i-20:0/14:0/0:0) + Isooctadecanoyl-CoA => Coenzyme A + TG(i-20:0/14:0/i-18:0); catalysed by Diacylglycerol O-acyltransferase (Dgat1)

Linked pathways:
Glycolysis via Dihydroxyacetone phosphate